2025-01-21-gap-filled-all-sequential (C-CoMP-STC/GEM-mit1002): Murein Recycling
Organism: an organism or community that the file does not name
6 reactions and 4 genes.
The model file names no subsystems; reactions are grouped by the subsystem or pathway that their identifiers have in BiGG, VMH, KEGG or MetaCyc, so a group may be only a fragment of its pathway.

1. murein D,D-endopeptidase (murein4px4p) (periplasm)
   H2O + two disacharide linked murein units, tetrapeptide corsslinked tetrapeptide (A2pm->D-ala) (middle of chain) <-> two linked disacharide tetrapeptide murein units (uncrosslinked, middle of chain)  (cytosol)
   Genes: 1826_gene

2. N-Acetyl-D-glucosamine(anhydrous)N-Acetylmuramyl-tetrapeptide beta -1,4-N-acetylglucosaminidase
   H2O + N-Acetyl-D-glucosamine(anhydrous)N-Acetylmuramyl-tetrapeptide <-> N-Acetyl-D-glucosamine + 1,6-anhydrous-N-Acetylmuramyl-tetrapeptide  (cytosol)
   Genes: 523_gene and 1578_gene

3. 1,6-anhydrous-N-Acetylmuramate kinase
   H2O + ATP + 1,6-anhydrous-N-Acetylmuramate -> ADP + MurNAc 6-phosphate  (cytosol)
   Genes: 3047_gene or 3047_gene

4. murein D,D-endopeptidase (murein4px4px4p) (periplasm)
   H2O + three disacharide linked murein units (tetrapeptide crosslinked tetrapeptide (A2pm->D-ala) & tetrapeptide corsslinked tetrapeptide (A2pm->D-ala)) (middle of chain) <-> three disacharide linked murein units (tetrapeptide crosslinked tetrapeptide (A2pm->D-ala), one uncrosslinked tetrapaptide) (middle of chain)  (cytosol)
   Genes: 1826_gene

5. L-alanyl-gamma-D-glutamyl-meso-diaminopimelate hydrolase
   meso-2,6-Diaminopimelate + L-alanine-D-glutamate -> L-alanine-D-glutamate-meso-2,6-diaminoheptanedioate + H2O  (cytosol)

6. UDP-N-acetylmuramate:L-alanyl-gamma-D-glutamyl-meso-diaminopimelate ligase
   UDP-MurNAc + ATP + L-alanine-D-glutamate-meso-2,6-diaminoheptanedioate -> UDP-N-acetylmuramoyl-L-alanyl-D-gamma-glutamyl-meso-2-6-diaminopimelate + ADP + Phosphate + H+  (cytosol)

Genes: 1826_gene, 523_gene, 1578_gene, 3047_gene